SRR9206320.asm1 (Gibbons-Lab/2021_microbiome_course_data): Propanoate metabolism
Organism: an organism or community that the file does not name
5 reactions and 3 genes.
The model file names no subsystems; reactions are grouped by the subsystem or pathway that their identifiers have in BiGG, VMH, KEGG or MetaCyc, so a group may be only a fragment of its pathway.

reaction | equation | compartment | EC | gene rule | PMID
Acetyl-CoA synthase (propionate) | ATP + CoA + Propionate (n-C3:0) -> AMP + Propanoyl-CoA + Diphosphate | cytosol | 6.2.1.17 | k141_165_3 | -
PACPT_1 | CoA + Propionyladenylate <-> AMP + Propanoyl-CoA | cytosol | - | k141_165_3 | -
Propionyl-CoA carboxylase | ATP + Bicarbonate + Propanoyl-CoA -> ADP + H+ + (S)-Methylmalonyl-CoA + Phosphate | cytosol | 6.4.1.3 | k141_108_11 or k141_223_50 | -
APAT_1 | ATP + Propionate (n-C3:0) <-> Propionyladenylate + Diphosphate | cytosol | - | k141_165_3 | -
(S)-Methylmalonate semialdehyde:NAD+ oxidoreductase (CoA-propanoylating) | CoA + (S)-Methylmalonate semialdehyde + NAD+ -> CO2 + NADH + Propanoyl-CoA | cytosol | 1.2.1.27 | - | -

Genes: k141_165_3, k141_108_11, k141_223_50